One subsystem of Lactobacillus sucicola DSM 21376 = JCM 15457 (Tjmoutinho/Lactobacillus), a genome-scale metabolic model of Liquorilactobacillus sucicola DSM 21376 = JCM 15457: 3 reactions and 2 genes.
The model file names no subsystems; reactions are grouped by the subsystem or pathway that their identifiers have in BiGG, VMH, KEGG or MetaCyc, so a group may be only a fragment of its pathway.

1. alanine racemase, EC 5.1.1.1
   L-Alanine ⇌ D-Alanine  (cytosol)
   Genes: 1423806_._3_._peg_._82

2. D-Alanine:2-oxoglutarate aminotransferase, EC 2.6.1.21
   2-Oxoglutarate + D-Alanine ⇌ Pyruvate + D-Glutamate  (cytosol)
   Genes: 1423806_._3_._peg_._2217

3. D-AlanineD-Alanine ligase (ADP-forming), EC 6.3.2.4
   ATP + 2 D-Alanine → ADP + Phosphate + H+ + Ala-Ala  (cytosol)

Genes: 1423806_._3_._peg_._2217, 1423806_._3_._peg_._82

Subsystem: D-Alanine metabolism